bin_25_unicycler (gzampieri/coco_paper): Fatty acid synthesis
Organism: an organism or community that the file does not name
3 reactions and 4 genes.
The model file names no subsystems; reactions are grouped by the subsystem or pathway that their identifiers have in BiGG, VMH, KEGG or MetaCyc, so a group may be only a fragment of its pathway.

1. B-ketoacyl synthetase (octadecanoate), EC 2.3.1.41
   Acetyl-CoA + 23 H+ + 8 Malonyl-CoA + 16 Nicotinamide adenine dinucleotide phosphate - reduced => 8 CO2 + 9 Coenzyme A + 7 H2O + 16 Nicotinamide adenine dinucleotide phosphate + Octadecanoate (n-C18:0)  (cytosol)
   Genes: (bin_25_unicycler__3_144 and bin_25_unicycler__3_146 and bin_25_unicycler__3_149) or (bin_25_unicycler__3_144 and bin_25_unicycler__3_146 and bin_25_unicycler__7_60)

2. B-ketoacyl synthetase (n-C18:1)
   Acetyl-CoA + 22 H+ + 8 Malonyl-CoA + 15 Nicotinamide adenine dinucleotide phosphate - reduced => 8 CO2 + 9 Coenzyme A + 7 H2O + 15 Nicotinamide adenine dinucleotide phosphate + Octadecenoate (n-C18:1)  (cytosol)
   Genes: (bin_25_unicycler__3_144 and bin_25_unicycler__3_146 and bin_25_unicycler__3_149) or (bin_25_unicycler__3_144 and bin_25_unicycler__3_146 and bin_25_unicycler__7_60)

3. B-ketoacyl synthetase (n-C16:1)
   Acetyl-CoA + 19 H+ + 7 Malonyl-CoA + 13 Nicotinamide adenine dinucleotide phosphate - reduced => 7 CO2 + 8 Coenzyme A + 6 H2O + Hexadecenoate (n-C16:1) + 13 Nicotinamide adenine dinucleotide phosphate  (cytosol)
   Genes: (bin_25_unicycler__3_144 and bin_25_unicycler__3_146 and bin_25_unicycler__3_149) or (bin_25_unicycler__3_144 and bin_25_unicycler__3_146 and bin_25_unicycler__7_60)

Genes: bin_25_unicycler__3_144, bin_25_unicycler__3_146, bin_25_unicycler__3_149, bin_25_unicycler__7_60